AGORA2 Streptococcus mutans A19: Phenylalanine metabolism
Organism: Streptococcus mutans A19
12 reactions and 18 genes.

1. 3-deoxy-D-arabino-heptulosonate 7-phosphate synthetase (DDPA), EC 4.1.2.15
   D-Erythrose 4-phosphate + H2O + Phosphoenolpyruvate -> 2-Dehydro-3-deoxy-D-arabino-heptonate 7-phosphate + phosphate  (cytosol)

2. 3-dehydroquinate synthase (DHQS), EC 4.2.3.4
   2-Dehydro-3-deoxy-D-arabino-heptonate 7-phosphate -> 3-Dehydroquinate + phosphate  (cytosol)
   Genes: SMU58_RS02140 or WP_002270728.1

3. 3-dehydroquinate dehydratase, irreversible (DHQTi), EC 4.2.1.10
   3-Dehydroquinate -> 3-Dehydroshikimate + H2O  (cytosol)
   Genes: SMU58_RS02130

4. shikimate dehydrogenase (SHK3Dr), EC 1.1.1.25
   3-Dehydroshikimate + H+ + NADPH <-> NADP+ + Shikimate  (cytosol)
   Genes: SMU58_RS02135 or WP_002271131.1

5. shikimate kinase (SHKK), EC 2.7.1.71
   ATP + Shikimate -> ADP + H+ + Shikimate 5-phosphate  (cytosol)
   Genes: SMU58_RS02165 or I6L88_RS05300

6. 3-phosphoshikimate 1-carboxyvinyltransferase (PSCVT), EC 2.5.1.19
   Phosphoenolpyruvate + Shikimate 5-phosphate <-> 5-O-(1-Carboxyvinyl)-3-phosphoshikimate + phosphate  (cytosol)
   Genes: SMU58_RS02160

7. chorismate synthase (CHORS), EC 4.2.3.5
   5-O-(1-Carboxyvinyl)-3-phosphoshikimate -> chorismate + phosphate  (cytosol)
   Genes: WP_002264796.1 or SMU58_RS02145

8. chorismate mutase (CHORM), EC 5.4.99.5
   chorismate -> Prephenate  (cytosol)
   Genes: I6L88_RS03090 or WP_002262050.1

9. L-arogenate:2-oxoglutarate aminotransferase (LARGNAT), EC 2.6.1.57
   L-Arogenate + Oxaloacetate <-> L-aspartate + Prephenate  (cytosol)
   Genes: SMU58_RS00735

10. prephenate dehydratase (PPNDH), EC 4.2.1.51
   H+ + Prephenate -> CO2 + H2O + keto-phenylpyruvate  (cytosol)
   Genes: SMU58_RS02170 or WP_002282827.1

11. Phenylalanine Transaminase (PHETA1), EC 2.6.1.1, 2.6.1.42, 2.6.1.5, 2.6.1.57, 2.6.1.58, 2.6.1.9
   2-Oxoglutarate + L-phenylalanine <-> L-glutamate + keto-phenylpyruvate  (cytosol)
   Genes: SMU58_RS00735 or (unknown gene and SMU58_RS09175)

12. L-Phenylalanine Carboxy-Lyase (PHYCBOXL), EC 4.1.1.28, 4.1.1.53
   H+ + L-phenylalanine -> CO2 + 2-phenylethanamine  (cytosol)
   Genes: SMU58_RS06890 or ppc

Genes: I6L88_RS03090, WP_002262050.1, WP_002264796.1, SMU58_RS02145, SMU58_RS02140, WP_002270728.1, SMU58_RS02130, SMU58_RS00735, SMU58_RS09175, SMU58_RS06890, ppc, SMU58_RS02170, WP_002282827.1, SMU58_RS02160, SMU58_RS02135, WP_002271131.1, SMU58_RS02165, I6L88_RS05300